A KEGG organism pathway
Organism: Cytobacillus dafuensis (Prokaryotes > Bacteria > Bacilli > Cytobacillus)
Derived from the reference map by orthology, which does not show that the pathway is active here.
Only part of this genome's gene assignments is listed here.

## Reaction sequence 1 (genes listed for only part of it)
(1) L-Glutamate => L-Glutamyl-tRNA(Glu). Reaction R05578.
(2) L-Glutamyl-tRNA(Glu) => (S)-4-Amino-5-oxopentanoate. Reaction R04109.
(3) (S)-4-Amino-5-oxopentanoate => 5-Aminolevulinate. 5-Aminolevulinate <=> (S)-4-Amino-5-oxopentanoate (R02272, EC 5.4.3.8). Catalysed by glutamate-1-semialdehyde 2,1-aminomutase: FSZ17_06580.
(4) 5-Aminolevulinate => Porphobilinogen. 2 5-Aminolevulinate <=> Porphobilinogen + 2 H2O (R00036, EC 4.2.1.24). Catalysed by porphobilinogen synthase: hemB (FSZ17_16995).
(5) Porphobilinogen => Hydroxymethylbilane. 4 Porphobilinogen + H2O <=> Hydroxymethylbilane + 4 Ammonia (R00084, EC 2.5.1.61). Catalysed by hydroxymethylbilane synthase: hemC (FSZ17_17005).
(6) Hydroxymethylbilane => Uroporphyrinogen III. Hydroxymethylbilane <=> Uroporphyrinogen III + H2O (R03165, EC 4.2.1.75). Catalysed by uroporphyrinogen-III synthase: FSZ17_17000.
(7) Uroporphyrinogen III => Coproporphyrinogen III. Uroporphyrinogen III <=> Coproporphyrinogen III + 4 CO2 (R03197, EC 4.1.1.37). Catalysed by uroporphyrinogen decarboxylase: hemE (FSZ17_07745).
(8) Coproporphyrinogen III => Protoporphyrinogen IX. Coproporphyrinogen III + 2 S-Adenosyl-L-methionine <=> Protoporphyrinogen IX + 2 CO2 + 2 L-Methionine + 2 5'-Deoxyadenosine (R06895, EC 1.3.98.3). Catalysed by oxygen-independent coproporphyrinogen III oxidase: FSZ17_07585.
(9) Protoporphyrinogen IX => Protoporphyrin. Protoporphyrinogen IX + 3 Oxygen <=> Protoporphyrin + 3 Hydrogen peroxide (R03222, EC 1.3.3.4). Catalysed by protoporphyrinogen/coproporphyrinogen III oxidase: hemG (FSZ17_06405), hemY (FSZ17_07755).
(10) Protoporphyrin => Heme. Protoporphyrin + Fe2+ <=> Heme + 2 H+ (R00310, EC 4.98.1.1). Catalysed by protoporphyrin/coproporphyrin ferrochelatase: hemH (FSZ17_07750).

## Reaction sequence 2 (genes listed for only part of it)
(1) GTP => 2,5-Diamino-6-(5-phospho-D-ribosylamino)pyrimidin-4(3H)-one. GTP + 4 H2O <=> Formate + 2,5-Diamino-6-(5-phospho-D-ribosylamino)pyrimidin-4(3H)-one + 2 Orthophosphate (R00425, EC 3.5.4.25). Catalysed by 3,4-dihydroxy 2-butanone 4-phosphate synthase / GTP cyclohydrolase II: FSZ17_14000.
(2) 2,5-Diamino-6-(5-phospho-D-ribosylamino)pyrimidin-4(3H)-one => 5-Amino-6-(5'-phosphoribosylamino)uracil. 2,5-Diamino-6-(5-phospho-D-ribosylamino)pyrimidin-4(3H)-one + H2O <=> 5-Amino-6-(5'-phosphoribosylamino)uracil + Ammonia (R03459, EC 3.5.4.26). Catalysed by diaminohydroxyphosphoribosylaminopyrimidine deaminase / 5-amino-6-(5-phosphoribosylamino)uracil reductase: ribD (FSZ17_14010).
(3) 5-Amino-6-(5'-phosphoribosylamino)uracil => 5-Amino-6-(5'-phospho-D-ribitylamino)uracil. 5-Amino-6-(5'-phospho-D-ribitylamino)uracil + NADP+ <=> 5-Amino-6-(5'-phosphoribosylamino)uracil + NADPH + H+ (R03458, EC 1.1.1.193). Catalysed by diaminohydroxyphosphoribosylaminopyrimidine deaminase / 5-amino-6-(5-phosphoribosylamino)uracil reductase: ribD.
(4) 5-Amino-6-(5'-phospho-D-ribitylamino)uracil => 5-Amino-6-(1-D-ribitylamino)uracil. Reaction R07280.
(5) New starting compound: D-Ribulose 5-phosphate => L-3,4-Dihydroxybutan-2-one 4-phosphate. D-Ribulose 5-phosphate <=> L-3,4-Dihydroxybutan-2-one 4-phosphate + Formate (R07281, EC 4.1.99.12). Catalysed by 3,4-dihydroxy 2-butanone 4-phosphate synthase / GTP cyclohydrolase II: FSZ17_14000.
(6) 5-Amino-6-(1-D-ribitylamino)uracil + L-3,4-Dihydroxybutan-2-one 4-phosphate => 6,7-Dimethyl-8-(D-ribityl)lumazine. Reaction R04457.
(7) 6,7-Dimethyl-8-(D-ribityl)lumazine => Riboflavin. 2 6,7-Dimethyl-8-(D-ribityl)lumazine <=> Riboflavin + 5-Amino-6-(1-D-ribitylamino)uracil (R00066, EC 2.5.1.9). Catalysed by riboflavin synthase: ribE (FSZ17_14005).
(8) Riboflavin => FMN. ATP + Riboflavin <=> ADP + FMN (R00549, EC 2.7.1.26). Catalysed by riboflavin kinase / FMN adenylyltransferase: ribF (FSZ17_10120).
(9) FMN => FAD. ATP + FMN <=> Diphosphate + FAD (R00161, EC 2.7.7.2). Catalysed by riboflavin kinase / FMN adenylyltransferase: ribF.

## Reaction sequence 3 (genes listed for only part of it)
(1) Chorismate <=> Isochorismate. Reaction R01717.
(2) Isochorismate => 2-Succinyl-5-enolpyruvyl-6-hydroxy-3-cyclohexene-1-carboxylate. Isochorismate + 2-Oxoglutarate <=> 2-Succinyl-5-enolpyruvyl-6-hydroxy-3-cyclohexene-1-carboxylate + CO2 (R08165, EC 2.2.1.9). Catalysed by 2-succinyl-5-enolpyruvyl-6-hydroxy-3-cyclohexene-1-carboxylate synthase: menD (FSZ17_18295).
(3) 2-Succinyl-5-enolpyruvyl-6-hydroxy-3-cyclohexene-1-carboxylate => (1R,6R)-6-Hydroxy-2-succinylcyclohexa-2,4-diene-1-carboxylate. 2-Succinyl-5-enolpyruvyl-6-hydroxy-3-cyclohexene-1-carboxylate <=> (1R,6R)-6-Hydroxy-2-succinylcyclohexa-2,4-diene-1-carboxylate + Pyruvate (R08166, EC 4.2.99.20). Catalysed by 2-succinyl-6-hydroxy-2,4-cyclohexadiene-1-carboxylate synthase: menH (FSZ17_18290).
(4) (1R,6R)-6-Hydroxy-2-succinylcyclohexa-2,4-diene-1-carboxylate => 2-Succinylbenzoate. 2-Succinylbenzoate + H2O <=> (1R,6R)-6-Hydroxy-2-succinylcyclohexa-2,4-diene-1-carboxylate (R04031, EC 4.2.1.113). Catalysed by o-succinylbenzoate synthase: menC (FSZ17_13415).
(5) 2-Succinylbenzoate => 2-Succinylbenzoyl-CoA. ATP + 2-Succinylbenzoate + CoA <=> AMP + Diphosphate + 2-Succinylbenzoyl-CoA (R04030, EC 6.2.1.26). Catalysed by o-succinylbenzoate---CoA ligase: menE (FSZ17_18280).
(6) 2-Succinylbenzoyl-CoA => 1,4-Dihydroxy-2-naphthoyl-CoA. 2-Succinylbenzoyl-CoA <=> 1,4-Dihydroxy-2-naphthoyl-CoA + H2O (R07263, EC 4.1.3.36). Catalysed by naphthoate synthase: menB (FSZ17_18285).
(7) 1,4-Dihydroxy-2-naphthoyl-CoA => 1,4-Dihydroxy-2-naphthoate. Reaction R07262.
(8) 1,4-Dihydroxy-2-naphthoate + all-trans-Polyprenyl diphosphate => Demethylmenaquinol. Reaction R10757.
(9) Demethylmenaquinol => Menaquinol. Demethylmenaquinol + S-Adenosyl-L-methionine <=> Menaquinol + S-Adenosyl-L-homocysteine (R09736, EC 2.1.1.163). Catalysed by demethylmenaquinone methyltransferase / 2-methoxy-6-polyprenyl-1,4-benzoquinol methylase: FSZ17_14965.

## Reaction sequence 4 (genes listed for only part of it)
(1) L-Valine <=> 3-Methyl-2-oxobutanoic acid. Reaction R01214.
(2) 3-Methyl-2-oxobutanoic acid => 2-Dehydropantoate. 5,10-Methylenetetrahydrofolate + 3-Methyl-2-oxobutanoic acid + H2O <=> Tetrahydrofolate + 2-Dehydropantoate (R01226, EC 2.1.2.11). Catalysed by 3-methyl-2-oxobutanoate hydroxymethyltransferase: panB (FSZ17_14825).
(3) 2-Dehydropantoate => (R)-Pantoate. Reaction R02472.
(4) New starting compound: L-Aspartate => beta-Alanine. L-Aspartate <=> beta-Alanine + CO2 (R00489, EC 4.1.1.11). Catalysed by aspartate 1-decarboxylase: panD (FSZ17_14815).
(5) (R)-Pantoate + beta-Alanine => Pantothenate. ATP + (R)-Pantoate + beta-Alanine <=> AMP + Diphosphate + Pantothenate (R02473, EC 6.3.2.1). Catalysed by pantoate--beta-alanine ligase: FSZ17_14820.

## Reaction sequence 5 (genes listed for only part of it)
(1) Pantothenate => D-4'-Phosphopantothenate. Reaction R03018.
(2) D-4'-Phosphopantothenate => (R)-4'-Phosphopantothenoyl-L-cysteine. CTP + D-4'-Phosphopantothenate + L-Cysteine <=> CMP + Diphosphate + (R)-4'-Phosphopantothenoyl-L-cysteine (R04231, EC 6.3.2.5). Catalysed by phosphopantothenoylcysteine decarboxylase / phosphopantothenate---cysteine ligase: coaBC (FSZ17_09585).
(3) (R)-4'-Phosphopantothenoyl-L-cysteine => Pantetheine 4'-phosphate. (R)-4'-Phosphopantothenoyl-L-cysteine <=> Pantetheine 4'-phosphate + CO2 (R03269, EC 4.1.1.36). Catalysed by phosphopantothenoylcysteine decarboxylase / phosphopantothenate---cysteine ligase: coaBC.
(4) Pantetheine 4'-phosphate => Dephospho-CoA. ATP + Pantetheine 4'-phosphate <=> Diphosphate + Dephospho-CoA (R03035, EC 2.7.7.3). Catalysed by pantetheine-phosphate adenylyltransferase: coaD (FSZ17_09260).
(5) Dephospho-CoA => CoA. Reaction R00130.

## Reaction sequence 6 (genes listed for only part of it)
(1) IMP => N6-(1,2-Dicarboxyethyl)-AMP. Reaction R01135.
(2) N6-(1,2-Dicarboxyethyl)-AMP => AMP. N6-(1,2-Dicarboxyethyl)-AMP <=> Fumarate + AMP (R01083, EC 4.3.2.2). Catalysed by adenylosuccinate lyase: purB (FSZ17_03730).
(3) AMP => ADP. ATP + AMP <=> 2 ADP (R00127, EC 2.7.4.3). Catalysed by adenylate kinase: FSZ17_00800.
(4) ADP => ATP. Reaction R00331.

## Reaction sequence 7 (genes listed for only part of it)
(1) Malonyl-[acyl-carrier protein] => Malonyl-[acp] methyl ester. Reaction R09543.
(2) Malonyl-[acp] methyl ester => 3-Ketoglutaryl-[acp] methyl ester. Malonyl-[acp] methyl ester + Malonyl-[acyl-carrier protein] <=> 3-Ketoglutaryl-[acp] methyl ester + CO2 + Acyl-carrier protein (R10115, EC 2.3.1.179). Catalysed by 3-oxoacyl-[acyl-carrier-protein] synthase II: FSZ17_07070, FSZ17_07075, fabF (FSZ17_08175).
(3) 3-Ketoglutaryl-[acp] methyl ester => 3-Hydroxyglutaryl-[acp] methyl ester. 3-Ketoglutaryl-[acp] methyl ester + NADPH + H+ <=> 3-Hydroxyglutaryl-[acp] methyl ester + NADP+ (R10116, EC 1.1.1.100). Catalysed by 3-oxoacyl-[acyl-carrier protein] reductase: FSZ17_07060, fabG (FSZ17_07920), fabG (FSZ17_09680), FSZ17_10230, FSZ17_14085.
(4) 3-Hydroxyglutaryl-[acp] methyl ester => Enoylglutaryl-[acp] methyl ester. 3-Hydroxyglutaryl-[acp] methyl ester <=> Enoylglutaryl-[acp] methyl ester + H2O (R10117, EC 4.2.1.59). Catalysed by 3-hydroxyacyl-[acyl-carrier-protein] dehydratase: FSZ17_07080, fabZ (FSZ17_20000), fabZ (FSZ17_21805).
(5) Enoylglutaryl-[acp] methyl ester => Glutaryl-[acp] methyl ester. Enoylglutaryl-[acp] methyl ester + NADPH + H+ <=> Glutaryl-[acp] methyl ester + NADP+ (R10118, EC 1.3.1.10). Catalysed by enoyl-[acyl-carrier protein] reductase I: fabI (FSZ17_08335), fabI (FSZ17_15885).
(6) Glutaryl-[acp] methyl ester => 3-Ketopimeloyl-[acp] methyl ester. Glutaryl-[acp] methyl ester + Malonyl-[acyl-carrier protein] <=> 3-Ketopimeloyl-[acp] methyl ester + CO2 + Acyl-carrier protein (R10119, EC 2.3.1.179). Catalysed by 3-oxoacyl-[acyl-carrier-protein] synthase II: FSZ17_07070, FSZ17_07075, fabF.
(7) 3-Ketopimeloyl-[acp] methyl ester => 3-Hydroxypimeloyl-[acp] methyl ester. 3-Ketopimeloyl-[acp] methyl ester + NADPH + H+ <=> 3-Hydroxypimeloyl-[acp] methyl ester + NADP+ (R10120, EC 1.1.1.100). Catalysed by 3-oxoacyl-[acyl-carrier protein] reductase: FSZ17_07060, fabG, FSZ17_10230, FSZ17_14085.
(8) 3-Hydroxypimeloyl-[acp] methyl ester => Enoylpimeloyl-[acp] methyl ester. 3-Hydroxypimeloyl-[acp] methyl ester <=> Enoylpimeloyl-[acp] methyl ester + H2O (R10121, EC 4.2.1.59). Catalysed by 3-hydroxyacyl-[acyl-carrier-protein] dehydratase: FSZ17_07080, fabZ.
(9) Enoylpimeloyl-[acp] methyl ester => Pimeloyl-[acyl-carrier protein] methyl ester. Enoylpimeloyl-[acp] methyl ester + NADPH + H+ <=> Pimeloyl-[acyl-carrier protein] methyl ester + NADP+ (R10122, EC 1.3.1.10). Catalysed by enoyl-[acyl-carrier protein] reductase I: fabI.
(10) Pimeloyl-[acyl-carrier protein] methyl ester => Pimeloyl-[acyl-carrier protein]. Reaction R09725.

## Reaction sequence 8 (genes listed for only part of it)
(1) L-Glutamyl-tRNA(Glu) => (S)-4-Amino-5-oxopentanoate. Reaction R04109.
(2) (S)-4-Amino-5-oxopentanoate => 5-Aminolevulinate. Reaction R02272 (FSZ17_06580), as in step 3 of reaction sequence 1.
(3) 5-Aminolevulinate => Porphobilinogen. Reaction R00036 (hemB), as in step 4 of reaction sequence 1.
(4) Porphobilinogen => Hydroxymethylbilane. Reaction R00084 (hemC), as in step 5 of reaction sequence 1.
(5) Hydroxymethylbilane => Uroporphyrinogen III. Reaction R03165 (FSZ17_17000), as in step 6 of reaction sequence 1.
(6) Uroporphyrinogen III => Coproporphyrinogen III. Reaction R03197 (hemE), as in step 7 of reaction sequence 1.
(7) Coproporphyrinogen III => Coproporphyrin III. Coproporphyrinogen III + 3 Oxygen <=> Coproporphyrin III + 3 Hydrogen peroxide (R04178, EC 1.3.3.15). Catalysed by protoporphyrinogen/coproporphyrinogen III oxidase: hemG, hemY.
(8) Coproporphyrin III => Fe-coproporphyrin III. Fe-coproporphyrin III + 2 H+ <=> Coproporphyrin III + Fe2+ (R11329, EC 4.99.1.9). Catalysed by protoporphyrin/coproporphyrin ferrochelatase: hemH.
(9) Fe-coproporphyrin III => Heme. Fe-coproporphyrin III + 2 Hydrogen peroxide <=> Heme + 2 CO2 + 4 H2O (R11522, EC 1.3.98.5). Catalysed by hydrogen peroxide-dependent heme synthase: FSZ17_22240.

## Reaction sequence 9 (genes listed for only part of it)
(1) GTP => (8S)-3',8-Cyclo-7,8-dihydroguanosine 5'-triphosphate. GTP + S-Adenosyl-L-methionine + Reduced acceptor <=> (8S)-3',8-Cyclo-7,8-dihydroguanosine 5'-triphosphate + 5'-Deoxyadenosine + L-Methionine + Acceptor (R09394, EC 4.1.99.22). Catalysed by GTP 3',8-cyclase: moaA (FSZ17_08070), moaA (FSZ17_20140).
(2) (8S)-3',8-Cyclo-7,8-dihydroguanosine 5'-triphosphate => Precursor Z. (8S)-3',8-Cyclo-7,8-dihydroguanosine 5'-triphosphate + H2O <=> Precursor Z + Diphosphate (R11372, EC 4.6.1.17). Catalysed by cyclic pyranopterin monophosphate synthase: moaC (FSZ17_03345).
(3) Precursor Z => Molybdopterin. Precursor Z + 2 Thiocarboxy-[sulfur-carrier protein] <=> Molybdopterin + 2 Sulfur-carrier protein (R09395, EC 2.8.1.12). Catalysed by molybdopterin synthase catalytic subunit: FSZ17_22270.
(4) Molybdopterin => Adenylated molybdopterin. Reaction R09726.
(5) Adenylated molybdopterin => Molybdoenzyme molybdenum cofactor. Reaction R09735.

## Reaction sequence 10 (genes listed for only part of it)
(1) Tetrahydrofolate => 5,10-Methylenetetrahydrofolate. 5,10-Methylenetetrahydrofolate + Glycine + H2O <=> Tetrahydrofolate + L-Serine (R00945, EC 2.1.2.1). Catalysed by glycine hydroxymethyltransferase: FSZ17_21990.
(2) 5,10-Methylenetetrahydrofolate <=> 5,10-Methenyltetrahydrofolate. Reaction R01220.
(3) 5,10-Methenyltetrahydrofolate <=> 10-Formyltetrahydrofolate. Reaction R01655.
(4) 10-Formyltetrahydrofolate => Tetrahydrofolate. Tetrahydrofolate + Formate + ATP <=> ADP + Orthophosphate + 10-Formyltetrahydrofolate (R00943, EC 6.3.4.3). Catalysed by formate--tetrahydrofolate ligase: FSZ17_14495.

## Reaction sequence 11 (genes listed for only part of it)
(1) Octanoyl-[acp] => [Lipoyl-carrier protein E2]-N6-octanoyl-L-lysine. Reaction R12427.
(2) [Lipoyl-carrier protein E2]-N6-octanoyl-L-lysine => Enzyme N6-(dihydrolipoyl)lysine. [Lipoyl-carrier protein E2]-N6-octanoyl-L-lysine + [Fe-S] cluster scaffold protein carrying a [4Fe-4S]2+ cluster + 2 S-Adenosyl-L-methionine + 2 Reduced [2Fe-2S] ferredoxin + 8 H+ <=> Enzyme N6-(dihydrolipoyl)lysine + [Fe-S] cluster scaffold protein + 2 Hydrogen sulfide + 4 Fe2+ + 2 L-Methionine + 2 5'-Deoxyadenosine + 2 Oxidized [2Fe-2S] ferredoxin (R12423, EC 2.8.1.8). Catalysed by lipoyl synthase: lipA (FSZ17_19235).
(3) From the substrate of step 1: Octanoyl-[acp] => [Glycine cleavage system H]-N6-octanoyl-L-lysine. Reaction R12428.
(4) [Glycine cleavage system H]-N6-octanoyl-L-lysine => Dihydrolipoylprotein. [Glycine cleavage system H]-N6-octanoyl-L-lysine + [Fe-S] cluster scaffold protein carrying a [4Fe-4S]2+ cluster + 2 S-Adenosyl-L-methionine + 2 Reduced [2Fe-2S] ferredoxin + 8 H+ <=> Dihydrolipoylprotein + [Fe-S] cluster scaffold protein + 2 Hydrogen sulfide + 4 Fe2+ + 2 L-Methionine + 2 5'-Deoxyadenosine + 2 Oxidized [2Fe-2S] ferredoxin (R12424, EC 2.8.1.8). Catalysed by lipoyl synthase: lipA.

## Further reactions
- Sulfur-carrier protein => Adenylyl-[sulfur-carrier protein]. Sulfur-carrier protein + ATP <=> Adenylyl-[sulfur-carrier protein] + Diphosphate (R07459, EC 2.7.7.73). Catalysed by sulfur carrier protein ThiS adenylyltransferase: FSZ17_22260.
- Adenylyl-[sulfur-carrier protein] => Thiocarboxy-[sulfur-carrier protein]. [Enzyme]-S-sulfanylcysteine + Adenylyl-[sulfur-carrier protein] + Reduced acceptor <=> AMP + Thiocarboxy-[sulfur-carrier protein] + [Enzyme]-cysteine + Acceptor (R07461, EC 2.8.1.4). Catalysed by tRNA uracil 4-sulfurtransferase: thiI (FSZ17_17670).
- 4-Amino-2-methyl-5-(phosphooxymethyl)pyrimidine => 4-Amino-5-hydroxymethyl-2-methylpyrimidine diphosphate. ATP + 4-Amino-2-methyl-5-(phosphooxymethyl)pyrimidine <=> ADP + 4-Amino-5-hydroxymethyl-2-methylpyrimidine diphosphate (R04509, EC 2.7.4.7). Catalysed by hydroxymethylpyrimidine/phosphomethylpyrimidine kinase: thiD (FSZ17_11455).
- 4-Amino-5-hydroxymethyl-2-methylpyrimidine diphosphate + 2-(2-Carboxy-4-methylthiazol-5-yl)ethyl phosphate => Thiamin monophosphate. 4-Amino-5-hydroxymethyl-2-methylpyrimidine diphosphate + 2-(2-Carboxy-4-methylthiazol-5-yl)ethyl phosphate <=> Thiamin monophosphate + Diphosphate + CO2 (R10712, EC 2.5.1.3). Catalysed by thiamine-phosphate pyrophosphorylase: thiE (FSZ17_11445).
- 2-Methoxy-6-all-trans-polyprenyl-1,4-benzoquinol => 5-Methoxy-2-methyl-3-(all-trans-polyprenyl)benzene-1,4-diol. S-Adenosyl-L-methionine + 2-Methoxy-6-all-trans-polyprenyl-1,4-benzoquinol <=> S-Adenosyl-L-homocysteine + 5-Methoxy-2-methyl-3-(all-trans-polyprenyl)benzene-1,4-diol (R09737, EC 2.1.1.201). Catalysed by demethylmenaquinone methyltransferase / 2-methoxy-6-polyprenyl-1,4-benzoquinol methylase: FSZ17_14965.
- Adenosine-GDP-cobinamide + alpha-Ribazole => Cobamide coenzyme. Cobamide coenzyme + GMP <=> Adenosine-GDP-cobinamide + alpha-Ribazole (R05223, EC 2.7.8.26). Catalysed by adenosylcobinamide-GDP ribazoletransferase: cobS (FSZ17_03065).
- L-Tryptophan => L-Formylkynurenine. L-Tryptophan + Oxygen <=> L-Formylkynurenine (R00678, EC 1.13.11.11). Catalysed by tryptophan 2,3-dioxygenase: kynA (FSZ17_07275).
- L-Formylkynurenine => L-Kynurenine. L-Formylkynurenine + H2O <=> Formate + L-Kynurenine (R01959, EC 3.5.1.9). Catalysed by arylformamidase: kynB (FSZ17_07280).
- 3-Hydroxy-L-kynurenine => 3-Hydroxyanthranilate. 3-Hydroxy-L-kynurenine + H2O <=> 3-Hydroxyanthranilate + L-Alanine (R02668, EC 3.7.1.3). Catalysed by kynureninase: kynU (FSZ17_10515).
- Deamino-NAD+ => NAD+. ATP + Deamino-NAD+ + Ammonia <=> AMP + Diphosphate + NAD+ (R00189, EC 6.3.1.5). Catalysed by NAD+ synthase: nadE (FSZ17_11740).
- 7,8-Dihydroneopterin => 6-(Hydroxymethyl)-7,8-dihydropterin. 7,8-Dihydroneopterin <=> Glycolaldehyde + 6-(Hydroxymethyl)-7,8-dihydropterin (R03504, EC 4.1.2.25). Catalysed by 7,8-dihydroneopterin aldolase/epimerase/oxygenase: folB (FSZ17_00435).
- 6-(Hydroxymethyl)-7,8-dihydropterin => Dihydropteroate. 6-(Hydroxymethyl)-7,8-dihydropterin + 4-Aminobenzoate <=> Dihydropteroate + H2O (R03066, EC 2.5.1.15). Catalysed by dihydropteroate synthase: folP (FSZ17_00430).
- 6-Hydroxymethyl-7,8-dihydropterin diphosphate => Dihydropteroate. 6-Hydroxymethyl-7,8-dihydropterin diphosphate + 4-Aminobenzoate <=> Diphosphate + Dihydropteroate (R03067, EC 2.5.1.15). Catalysed by dihydropteroate synthase: folP.
- Dihydropteroate => Dihydrofolate. ATP + Dihydropteroate + L-Glutamate <=> ADP + Orthophosphate + Dihydrofolate (R02237, EC 6.3.2.12, 6.3.2.17). Catalysed by dihydrofolate synthase / folylpolyglutamate synthase: FSZ17_16965.
- D-Glucose 1-phosphate => UDP-glucose. UTP + D-Glucose 1-phosphate <=> Diphosphate + UDP-glucose (R00289, EC 2.7.7.9). Catalysed by UTP--glucose-1-phosphate uridylyltransferase: galU (FSZ17_21440).
- 2-Oxo-3-hydroxy-4-phosphobutanoate <=> O-Phospho-4-hydroxy-L-threonine. O-Phospho-4-hydroxy-L-threonine + 2-Oxoglutarate <=> 2-Oxo-3-hydroxy-4-phosphobutanoate + L-Glutamate (R05085, EC 2.6.1.52). Catalysed by phosphoserine aminotransferase: serC (FSZ17_07685).
- Thiamin monophosphate => Thiamine. Thiamin monophosphate + H2O <=> Thiamine + Orthophosphate (R02135, EC 3.1.3.1). Catalysed by alkaline phosphatase: FSZ17_04650.
- Thiamine => Thiamin diphosphate. ATP + Thiamine <=> AMP + Thiamin diphosphate (R00619, EC 2.7.6.2). Catalysed by thiamine pyrophosphokinase: FSZ17_09635.
- L-Glutamine => Carbamoyl phosphate. 2 ATP + L-Glutamine + HCO3- + H2O <=> 2 ADP + Orthophosphate + L-Glutamate + Carbamoyl phosphate (R00575, EC 6.3.5.5). Catalysed by carbamoyl-phosphate synthase large subunit: FSZ17_08125, carB (FSZ17_09530); carbamoyl-phosphate synthase small subunit: carA (FSZ17_09525).
- Orotidine 5'-phosphate => UMP. Orotidine 5'-phosphate <=> UMP + CO2 (R00965, EC 4.1.1.23). Catalysed by orotidine-5'-phosphate decarboxylase: pyrF (FSZ17_09545).
- Dethiobiotin => Biotin. Dethiobiotin + Sulfur donor + 2 S-Adenosyl-L-methionine + 2 e- + 2 H+ <=> Biotin + 2 L-Methionine + 2 5'-Deoxyadenosine (R01078, EC 2.8.1.6). Catalysed by biotin synthase: bioB (FSZ17_13905).
- Fe-coproporphyrin III => Heme. Fe-coproporphyrin III + 2 S-Adenosyl-L-methionine <=> Heme + 2 CO2 + 2 5'-Deoxyadenosine + 2 L-Methionine (R12002, EC 1.3.98.6). Catalysed by AdoMet-dependent heme synthase: FSZ17_19890.
- D-Ribose 5-phosphate + D-Glyceraldehyde 3-phosphate + L-Glutamine => Pyridoxal phosphate. D-Ribose 5-phosphate + D-Glyceraldehyde 3-phosphate + L-Glutamine <=> Pyridoxal phosphate + L-Glutamate + 3 H2O + Orthophosphate (R10089, EC 4.3.3.6). Catalysed by pyridoxal 5'-phosphate synthase pdxS subunit: pdxS (FSZ17_12230); pyridoxal 5'-phosphate synthase pdxT subunit: pdxT (FSZ17_12225).
- 7,8-Dihydroneopterin 3'-triphosphate => 7,8-Dihydroneopterin. 7,8-Dihydroneopterin 3'-triphosphate + 3 H2O <=> 7,8-Dihydroneopterin + 3 Orthophosphate (R04620, EC 3.1.3.1). Catalysed by alkaline phosphatase: FSZ17_04650.
- 4-Amino-4-deoxychorismate => 4-Aminobenzoate. 4-Amino-4-deoxychorismate <=> 4-Aminobenzoate + Pyruvate (R05553, EC 4.1.3.38). Catalysed by 4-amino-4-deoxychorismate lyase: pabC (FSZ17_00425).
- Phylloquinone => Phylloquinol. Phylloquinone + NADH + H+ <=> Phylloquinol + NAD+ (R03816, EC 1.6.5.2). Catalysed by NAD(P)H dehydrogenase (quinone): wrbA (FSZ17_14530).
- GTP => 7,8-Dihydroneopterin 3'-triphosphate. GTP + H2O <=> 7,8-Dihydroneopterin 3'-triphosphate + Formate (R00424, EC 3.5.4.16). Catalysed by GTP cyclohydrolase IA: folE (FSZ17_14980).
- 7,8-Dihydroneopterin 3'-triphosphate => 6-Pyruvoyltetrahydropterin. 7,8-Dihydroneopterin 3'-triphosphate <=> 6-Pyruvoyltetrahydropterin + Triphosphate (R04286, EC 4.2.3.12). Catalysed by 6-pyruvoyltetrahydropterin/6-carboxytetrahydropterin synthase: queD (FSZ17_12935).
- 4-Methyl-5-(2-phosphooxyethyl)thiazole + 4-Amino-5-hydroxymethyl-2-methylpyrimidine diphosphate => Thiamin monophosphate. 4-Amino-5-hydroxymethyl-2-methylpyrimidine diphosphate + 4-Methyl-5-(2-phosphooxyethyl)thiazole <=> Diphosphate + Thiamin monophosphate (R03223, EC 2.5.1.3). Catalysed by thiamine-phosphate pyrophosphorylase: thiE.
- Menaquinone => Menaquinol. Menaquinone + H+ + NADH <=> Menaquinol + NAD+ (R02964, EC 1.6.5.2). Catalysed by NAD(P)H dehydrogenase (quinone): wrbA.
- Tetrahydrofolate <=> THF-L-glutamate. ATP + Tetrahydrofolate + L-Glutamate <=> ADP + Orthophosphate + THF-L-glutamate (R00942, EC 6.3.2.17). Catalysed by dihydrofolate synthase / folylpolyglutamate synthase: FSZ17_16965.
- UDP-glucuronate <=> UDP-D-galacturonate (R01385, EC 5.1.3.6). Catalysed by UDP-glucuronate 4-epimerase: FSZ17_01225.
- Thiamine => 5-(2-Hydroxyethyl)-4-methylthiazole + 4-Amino-5-hydroxymethyl-2-methylpyrimidine. Thiamine + H2O <=> 4-Amino-5-hydroxymethyl-2-methylpyrimidine + 5-(2-Hydroxyethyl)-4-methylthiazole + H+ (R02133, EC 3.5.99.2). Catalysed by thiaminase (transcriptional activator TenA): tenA (FSZ17_11480).
- 4-Amino-5-hydroxymethyl-2-methylpyrimidine => 4-Amino-2-methyl-5-(phosphooxymethyl)pyrimidine. ATP + 4-Amino-5-hydroxymethyl-2-methylpyrimidine <=> ADP + 4-Amino-2-methyl-5-(phosphooxymethyl)pyrimidine (R03471, EC 2.7.1.49). Catalysed by hydroxymethylpyrimidine/phosphomethylpyrimidine kinase: thiD.
- 5-(2-Hydroxyethyl)-4-methylthiazole => 4-Methyl-5-(2-phosphooxyethyl)thiazole. ATP + 5-(2-Hydroxyethyl)-4-methylthiazole <=> ADP + 4-Methyl-5-(2-phosphooxyethyl)thiazole (R04448, EC 2.7.1.50). Catalysed by hydroxyethylthiazole kinase: thiM (FSZ17_11450).
- Enzyme N6-(dihydrolipoyl)lysine <=> Enzyme N6-(lipoyl)lysine. Enzyme N6-(dihydrolipoyl)lysine + NAD+ <=> Enzyme N6-(lipoyl)lysine + NADH + H+ (R07618, EC 1.8.1.4). Catalysed by dihydrolipoyl dehydrogenase: lpdA (FSZ17_09020), lpdA (FSZ17_10735), lpdA (FSZ17_15620), lpdA (FSZ17_22865).
- Pyridoxal <=> Pyridoxal phosphate. ATP + Pyridoxal <=> ADP + Pyridoxal phosphate (R00174, EC 2.7.1.35). Catalysed by pyridoxine kinase: pdxK (FSZ17_22355).
- Pyridoxine <=> Pyridoxine phosphate. ATP + Pyridoxine <=> ADP + Pyridoxine phosphate (R01909, EC 2.7.1.35). Catalysed by pyridoxine kinase: pdxK.
- 3-(4-Hydroxyphenyl)pyruvate => Homogentisate. 3-(4-Hydroxyphenyl)pyruvate + Oxygen <=> Homogentisate + CO2 (R02521, EC 1.13.11.27). Catalysed by 4-hydroxyphenylpyruvate dioxygenase: hppD (FSZ17_10740), hppD (FSZ17_12095).
- L-Cysteine => [Enzyme]-S-sulfanylcysteine. [Enzyme]-cysteine + L-Cysteine <=> [Enzyme]-S-sulfanylcysteine + L-Alanine (R07460, EC 2.8.1.7). Catalysed by cysteine desulfurase: FSZ17_16605, FSZ17_17675.
- Octanoic acid => [Lipoyl-carrier protein E2]-N6-octanoyl-L-lysine. ATP + Octanoic acid + Lipoyl-carrier protein E2 <=> [Lipoyl-carrier protein E2]-N6-octanoyl-L-lysine + AMP + Diphosphate (R12429, EC 6.3.1.20). Catalysed by lipoate---protein ligase: FSZ17_07780.
- THF-polyglutamate <=> THF-polyglutamate. ATP + THF-polyglutamate(n) + L-Glutamate <=> ADP + Orthophosphate + THF-polyglutamate(n+1) (R04241, EC 6.3.2.17). Catalysed by dihydrofolate synthase / folylpolyglutamate synthase: FSZ17_16965.

## Other genes on the map
- folK (FSZ17_00440): 2-amino-4-hydroxy-6-hydroxymethyldihydropteridine diphosphokinase [K00950; EC 2.7.6.3]

This pathway is Biosynthesis of cofactors - Cytobacillus dafuensis.
KEGG pathway bda01240
Class: Pathway map

## Modules complete in this genome
- Riboflavin biosynthesis, plants and bacteria, GTP => riboflavin/FMN/FAD (M00125)
- Adenine ribonucleotide biosynthesis, IMP => ADP,ATP (M00049)
- Menaquinone biosynthesis, chorismate (+ polyprenyl-PP) => menaquinol (M00116)
- Pantothenate biosynthesis, valine/L-aspartate => pantothenate (M00119)
- Coenzyme A biosynthesis, pantothenate => CoA (M00120)
- Heme biosynthesis, plants and bacteria, glutamate => heme (M00121)
- Lipoic acid biosynthesis, animals and bacteria, octanoyl-ACP => dihydrolipoyl-H => dihydrolipoyl-E2 (M00883)
- Pyridoxal phosphate biosynthesis, R5P + glyceraldehyde-3P + glutamine => pyridoxal-P (M00916)
